Pathway: Citrate cycle (TCA cycle) - Agrobacterium tumefaciens Ach5
KEGG pathway atf00020
Organism: Agrobacterium tumefaciens Ach5 (Prokaryotes > Bacteria > Alphaproteobacteria > Agrobacterium)
Derived from the reference map by orthology, which does not show that the pathway is active here.
Class: Metabolism > Carbohydrate metabolism

[Citrate cycle (TCA cycle, Krebs cycle) (module M00009, complete in this genome)]
1) Acetyl-CoA + Oxaloacetate <=> Citrate. Citrate + CoA <=> Acetyl-CoA + H2O + Oxaloacetate (R00351, EC 2.3.3.1). Catalysed by citrate synthase: cisY (Ach5_12880).
2) Citrate <=> Isocitrate. Citrate <=> cis-Aconitate + H2O (R01325, EC 4.2.1.3). Catalysed by aconitate hydratase 2 / 2-methylisocitrate dehydratase: acnB (Ach5_40300); aconitate hydratase A / 2-methylisocitrate dehydratase: acnA (Ach5_25710). Then: Isocitrate <=> cis-Aconitate + H2O (R01900, EC 4.2.1.3). Catalysed by aconitate hydratase 2 / 2-methylisocitrate dehydratase: acnB; aconitate hydratase A / 2-methylisocitrate dehydratase: acnA. Alternatively: Citrate <=> Isocitrate (R01324, EC 4.2.1.3). Catalysed by aconitate hydratase 2 / 2-methylisocitrate dehydratase: acnB; aconitate hydratase A / 2-methylisocitrate dehydratase: acnA.
3) Isocitrate => 2-Oxoglutarate. Isocitrate + NADP+ <=> Oxalosuccinate + NADPH + H+ (R01899, EC 1.1.1.42). Catalysed by isocitrate dehydrogenase: icdA (Ach5_17910). Then: Oxalosuccinate <=> 2-Oxoglutarate + CO2 (R00268, EC 1.1.1.42). Catalysed by isocitrate dehydrogenase: icdA. Alternatively: Isocitrate + NADP+ <=> 2-Oxoglutarate + CO2 + NADPH + H+ (R00267, EC 1.1.1.42). Catalysed by isocitrate dehydrogenase: icdA.
4) 2-Oxoglutarate + Enzyme N6-(lipoyl)lysine => [Dihydrolipoyllysine-residue succinyltransferase] S-succinyldihydrolipoyllysine. 2-Oxoglutarate + Thiamin diphosphate <=> 3-Carboxy-1-hydroxypropyl-ThPP + CO2 (R00621, EC 1.2.4.2). Catalysed by 2-oxoglutarate dehydrogenase E1 component: sucA (Ach5_25210). Then: 3-Carboxy-1-hydroxypropyl-ThPP + Enzyme N6-(lipoyl)lysine <=> [Dihydrolipoyllysine-residue succinyltransferase] S-succinyldihydrolipoyllysine + Thiamin diphosphate (R03316, EC 1.2.4.2). Catalysed by 2-oxoglutarate dehydrogenase E1 component: sucA. Alternatively: 2-Oxoglutarate + Enzyme N6-(lipoyl)lysine <=> [Dihydrolipoyllysine-residue succinyltransferase] S-succinyldihydrolipoyllysine + CO2 (R01700, EC 1.2.4.2). Catalysed by 2-oxoglutarate dehydrogenase E1 component: sucA.
5) [Dihydrolipoyllysine-residue succinyltransferase] S-succinyldihydrolipoyllysine <=> Succinyl-CoA + Enzyme N6-(dihydrolipoyl)lysine. Succinyl-CoA + Enzyme N6-(dihydrolipoyl)lysine <=> CoA + [Dihydrolipoyllysine-residue succinyltransferase] S-succinyldihydrolipoyllysine (R02570, EC 2.3.1.61). Catalysed by 2-oxoglutarate dehydrogenase E2 component (dihydrolipoamide succinyltransferase): sucB (Ach5_25200).
6) Enzyme N6-(dihydrolipoyl)lysine <=> Enzyme N6-(lipoyl)lysine. Enzyme N6-(dihydrolipoyl)lysine + NAD+ <=> Enzyme N6-(lipoyl)lysine + NADH + H+ (R07618, EC 1.8.1.4). Catalysed by dihydrolipoyl dehydrogenase: lpdA (Ach5_25170), lpdA (Ach5_13000).
7) Succinyl-CoA <=> Succinate. ATP + Succinate + CoA <=> ADP + Orthophosphate + Succinyl-CoA (R00405, EC 6.2.1.5). Catalysed by succinyl-CoA synthetase alpha subunit: sucD (Ach5_25220); succinyl-CoA synthetase beta subunit: sucC (Ach5_25230). Alternatively: Succinyl-CoA + Acetate <=> Acetyl-CoA + Succinate (R10343, EC 2.8.3.18). Catalysed by succinyl-CoA:acetate CoA-transferase: Ach5_03680.
8) Succinate <=> Fumarate. Quinone + Succinate <=> Hydroquinone + Fumarate (R02164, EC 1.3.5.1). Catalysed by succinate dehydrogenase flavoprotein subunit: sdhA (Ach5_25280); succinate dehydrogenase iron-sulfur subunit: sdhB (Ach5_25270); succinate dehydrogenase cytochrome b subunit: sdhC (Ach5_25300); succinate dehydrogenase membrane anchor subunit: sdhD (Ach5_25290).
9) Fumarate <=> (S)-Malate. (S)-Malate <=> Fumarate + H2O (R01082, EC 4.2.1.2). Catalysed by fumarate hydratase, class II: fumC (Ach5_15480).
10) (S)-Malate => Oxaloacetate. (S)-Malate + NAD+ <=> Oxaloacetate + NADH + H+ (R00342, EC 1.1.1.37). Catalysed by malate dehydrogenase: mdh (Ach5_25240). Alternatively: (S)-Malate + Quinone <=> Oxaloacetate + Hydroquinone (R00361, EC 1.1.5.4). Catalysed by malate dehydrogenase (quinone): mqo (Ach5_07290).

[Pyruvate oxidation, pyruvate => acetyl-CoA (module M00307, complete in this genome)]
1) Pyruvate + Thiamin diphosphate => 2-(alpha-Hydroxyethyl)thiamine diphosphate. Pyruvate + Thiamin diphosphate <=> 2-(alpha-Hydroxyethyl)thiamine diphosphate + CO2 (R00014, EC 1.2.4.1). Catalysed by pyruvate dehydrogenase E1 component subunit alpha: pdhA (Ach5_12960); pyruvate dehydrogenase E1 component subunit beta: pdhB (Ach5_12970).
2) 2-(alpha-Hydroxyethyl)thiamine diphosphate + Enzyme N6-(lipoyl)lysine <=> [Dihydrolipoyllysine-residue acetyltransferase] S-acetyldihydrolipoyllysine + Thiamin diphosphate (R03270, EC 1.2.4.1). Catalysed by pyruvate dehydrogenase E1 component subunit alpha: pdhA; pyruvate dehydrogenase E1 component subunit beta: pdhB.
3) [Dihydrolipoyllysine-residue acetyltransferase] S-acetyldihydrolipoyllysine <=> Acetyl-CoA + Enzyme N6-(dihydrolipoyl)lysine. Acetyl-CoA + Enzyme N6-(dihydrolipoyl)lysine <=> CoA + [Dihydrolipoyllysine-residue acetyltransferase] S-acetyldihydrolipoyllysine (R02569, EC 2.3.1.12). Catalysed by pyruvate dehydrogenase E2 component (dihydrolipoyllysine-residue acetyltransferase): aceF (Ach5_12980).
  Alternative to steps 1-3: Pyruvate => Acetyl-CoA. Pyruvate + CoA + NAD+ <=> Acetyl-CoA + CO2 + NADH + H+ (R00209, EC 1.2.1.104). Catalysed by pyruvate dehydrogenase E1 component subunit alpha: pdhA; pyruvate dehydrogenase E1 component subunit beta: pdhB; dihydrolipoyl dehydrogenase: lpdA; pyruvate dehydrogenase E2 component (dihydrolipoyllysine-residue acetyltransferase): aceF.
4) Enzyme N6-(dihydrolipoyl)lysine <=> Enzyme N6-(lipoyl)lysine. Reaction R07618 (lpdA), as in step 6 of module M00009.

[Further reactions]
  Oxaloacetate => Phosphoenolpyruvate. ATP + Oxaloacetate <=> ADP + Phosphoenolpyruvate + CO2 (R00341, EC 4.1.1.49). Catalysed by phosphoenolpyruvate carboxykinase (ATP): pckA (Ach5_00340).
  Pyruvate => Oxaloacetate. ATP + Pyruvate + HCO3- <=> ADP + Orthophosphate + Oxaloacetate (R00344, EC 6.4.1.1). Catalysed by pyruvate carboxylase: pycA (Ach5_26110).

[Modules complete in this genome]
  Citrate cycle, first carbon oxidation, oxaloacetate => 2-oxoglutarate (M00010)
  Citrate cycle, second carbon oxidation, 2-oxoglutarate => oxaloacetate (M00011)
  Citrate cycle (TCA cycle, Krebs cycle) (M00009)
  Pyruvate oxidation, pyruvate => acetyl-CoA (M00307)
